Phosphatidylcholine Biosynthesis PC(15:0/18:3(6Z,9Z,12Z)) (SMP0080494, PW081510)

Organism: Bos taurus
Category: Metabolite Pathway / Metabolic
Propagated by homology from SMP0014283

Description:
Phosphatidylcholines (PC) are a class of phospholipids that incorporate a phosphocholine headgroup into a diacylglycerol backbone. They are the most abundant phospholipid in eukaryotic cell membranes and has both structural and signalling roles. In eukaryotes, there exist two phosphatidylcholine biosynthesis pathways: the Kennedy pathway and the methylation pathway. The Kennedy pathway begins with the direct phosphorylation of free choline into phosphocholine followed by conversion into CDP-choline and subsequently phosphatidylcholine. It is the major synthesis route in animals. The methylation pathway involves the 3 successive methylations of phosphatidylethanolamine to form phosphatidylcholine. The first reaction of the Kennedy pathway involves the cytosol-localized enzyme choline/ethanolamine kinase catalyzing the conversion of choline into phosphocholine. Second, choline-phosphate cytidylyltransferase, localized to the endoplasmic reticulum membrane, catalyzes the conversion of phosphocholine to CDP-choline. Last, choline/ethanolaminephosphotransferase catalyzes phosphatidylcholine biosynthesis from CDP-choline. It requires either magnesium or manganese ions as cofactors. A parallel Kennedy pathway forms phosphatidylethanolamine from ethanolamine - the only difference being a different enzyme, ethanolamine-phosphate cytidylyltransferase, catalyzing the second step. Phosphatidylethanolamine is also synthesized from phosphatidylserine in the mitochondrial membrane by phosphatidylserine decarboxylase. Phosphatidylethanolamine funnels into the methylation pathway in which phosphatidylethanolamine N-methyltransferase (PEMT) then catalyzes three sequential N-methylation steps to convert phosphatidylethanolamine to phosphatidylcholine. PEMT uses S-adenosyl-L-methionine as a methyl donor.

Reactions and transport:
1. PS(15:0/18:3(6Z,9Z,12Z)) => Carbon dioxide + PE(15:0/18:3(6Z,9Z,12Z)); enzyme: Phosphatidylserine decarboxylase proenzyme, mitochondrial (PISD)
2. Transport: PE(15:0/18:3(6Z,9Z,12Z)) [Mitochondrial Inner Membrane] => PE(15:0/18:3(6Z,9Z,12Z)) [Mitochondrial membrane]
3. Transport: PE(15:0/18:3(6Z,9Z,12Z)) [Endoplasmic Reticulum Membrane] => PE(15:0/18:3(6Z,9Z,12Z)) [Mitochondrial membrane]
4. S-Adenosylmethionine + PE(15:0/18:3(6Z,9Z,12Z)) => S-Adenosylhomocysteine + PE-NMe(15:0/18:3(6Z,9Z,12Z)); enzyme: Phosphatidylethanolamine N-methyltransferase (PEMT)
5. S-Adenosylmethionine + PE-NMe(15:0/18:3(6Z,9Z,12Z)) => PE-NMe2(15:0/18:3(6Z,9Z,12Z)) + S-Adenosylhomocysteine; enzyme: Phosphatidylethanolamine N-methyltransferase (PEMT); EC 2.1.1.71
6. PE-NMe2(15:0/18:3(6Z,9Z,12Z)) + S-Adenosylmethionine => S-Adenosylhomocysteine + PC(15:0/18:3(6Z,9Z,12Z)); enzyme: Phosphatidylethanolamine N-methyltransferase (PEMT); EC 2.1.1.71
7. Transport: PC(15:0/18:3(6Z,9Z,12Z)) [Endoplasmic Reticulum Membrane] => PC(15:0/18:3(6Z,9Z,12Z)) [Mitochondrial membrane]
8. Ethanolamine + Adenosine triphosphate => Adenosine diphosphate + Hydrogen Ion + O-Phosphoethanolamine; enzyme: Choline kinase alpha (CHKA); EC 2.7.1.82
9. Cytidine triphosphate + O-Phosphoethanolamine => CDP-Ethanolamine + Pyrophosphate; enzyme: Ethanolamine-phosphate cytidylyltransferase (PCYT2); EC 2.7.7.14
10. DG(15:0/18:3(6Z,9Z,12Z)/0:0) + CDP-Ethanolamine => Cytidine monophosphate + PE(15:0/18:3(6Z,9Z,12Z)); enzyme: Ethanolaminephosphotransferase 1 (SELENOI)
11. Choline + Adenosine triphosphate => Adenosine diphosphate + Phosphorylcholine; enzyme: Choline kinase alpha (CHKA)
12. Cytidine triphosphate + Phosphorylcholine => CDP-Choline + Pyrophosphate; enzyme: Ethanolamine-phosphate cytidylyltransferase (PCYT2); EC 2.7.7.15
13. DG(15:0/18:3(6Z,9Z,12Z)/0:0) + CDP-Choline => Cytidine monophosphate + Hydrogen Ion + PC(15:0/18:3(6Z,9Z,12Z)); enzyme: Ethanolaminephosphotransferase 1 (SELENOI)

Proteins:
Phosphatidylethanolamine N-methyltransferase (PEMT, Q7YRH6); Phosphatidylserine decarboxylase proenzyme, mitochondrial (PISD, Q58DH2); Ethanolamine-phosphate cytidylyltransferase (PCYT2, Q5EA75); Choline kinase alpha (CHKA, F1MI39); Ethanolaminephosphotransferase 1 (SELENOI, Q17QM4)

Metabolites:
Adenosine diphosphate; Adenosine triphosphate; CDP-Choline; CDP-Ethanolamine; Carbon dioxide; Choline; Cytidine monophosphate; Cytidine triphosphate; DG(15:0/18:3(6Z,9Z,12Z)/0:0); Ethanolamine; Hydrogen Ion; O-Phosphoethanolamine; PC(15:0/18:3(6Z,9Z,12Z)); PE(15:0/18:3(6Z,9Z,12Z)); PE-NMe(15:0/18:3(6Z,9Z,12Z)); PE-NMe2(15:0/18:3(6Z,9Z,12Z)); PS(15:0/18:3(6Z,9Z,12Z)); Phosphorylcholine; Pyrophosphate; S-Adenosylhomocysteine; S-Adenosylmethionine

References:
PMID 16305752, PMID 19393038, PMID 6859873